One subsystem of Mannheimia succiniciproducens MBEL55E SEED model (ModelSEED/ProjectNotebooks), a genome-scale metabolic model of [Mannheimia] succiniciproducens MBEL55E: 3 reactions and 2 genes.

1. D-Glycerate:NADP+ 2-oxidoreductase, EC 1.1.1.26
   NAD + Glycerate <=> NADH + H+ + Hydroxypyruvate  (cytosol)
   Genes: peg.1116

2. D-Glycerate:NADP+ 2-oxidoreductase, EC 1.1.1.79
   NADP + Glycerate <=> NADPH + H+ + Hydroxypyruvate  (cytosol)
   Genes: peg.1116

3. 2-Phosphoglycolate phosphohydrolase, EC 3.1.3.18
   H2O + 2-Phosphoglycolate => Phosphate + H+ + Glycolate  (cytosol)
   Genes: peg.2191

Subsystem: Glycolate, glyoxylate interconversions